Degradation of aromatic compounds - Candida tropicalis
KEGG pathway ctp01220
Organism: Candida tropicalis (Eukaryotes > Fungi > Ascomycetes > Pichiomycetes)
Derived from the reference map by orthology, which does not show that the pathway is active here.
Class: Pathway map

Microorganisms are known to be capable of degrading diverse chemical substances including man-made chemicals in the environment that are mostly aromatic compounds. This diagram illustrates combination patterns of reaction modules for biodegradation of aromatic compounds, consisting of three main types of ring dihydroxylation modules, followed by meta- or ortho-cleavage modules, together with an optional preprocessing module for converting methyl group to carboxyl group on the aromatic ring.

## Reactions
* Catechol => cis,cis-Muconate. Catechol + Oxygen <=> cis,cis-Muconate (R00817, EC 1.13.11.1). Catalysed by catechol 1,2-dioxygenase: CTRG_00171.
* 4-Methylcatechol => 3-Methyl-cis,cis-hexadienedioate. 4-Methylcatechol + Oxygen <=> 3-Methyl-cis,cis-hexadienedioate (R05299, EC 1.13.11.1). Catalysed by catechol 1,2-dioxygenase: CTRG_00171.
* 6-Hydroxyhexanoic acid => Adipate semialdehyde. 6-Hydroxyhexanoic acid + NADP+ <=> Adipate semialdehyde + NADPH + H+ (R05231, EC 1.1.1.2). Catalysed by alcohol dehydrogenase (NADP+): CTRG_02797.
* 1-Hydroxymethylnaphthalene => 1-Naphthaldehyde. 1-Hydroxymethylnaphthalene + NAD+ <=> 1-Naphthaldehyde + NADH + H+ (R06917, EC 1.1.1.1). Catalysed by S-(hydroxymethyl)glutathione dehydrogenase / alcohol dehydrogenase: CTRG_05836; alcohol dehydrogenase, propanol-preferring: CTRG_00882, CTRG_01595, CTRG_05127, CTRG_05197, CTRG_05482, CTRG_06113.
* (2-Naphthyl)methanol => 2-Naphthaldehyde. (2-Naphthyl)methanol + NAD+ <=> 2-Naphthaldehyde + NADH + H+ (R06927, EC 1.1.1.1). Catalysed by S-(hydroxymethyl)glutathione dehydrogenase / alcohol dehydrogenase: CTRG_05836; alcohol dehydrogenase, propanol-preferring: CTRG_00882, CTRG_01595, CTRG_05127, CTRG_05197, CTRG_05482, CTRG_06113.
